AGORA2 Lactobacillus lindneri TMW 1 2007: Citric acid cycle
Organism: Lactobacillus lindneri TMW 1 2007
5 reactions and 4 genes.
Reactions are grouped by the subsystem they have in other AGORA2 strains.

1. Citrate Lyase (CITL), EC 4.1.3.6
   Citrate => Acetate + Oxaloacetate  (cytoplasm)
   Genes: BGL34_RS05240 or BGL34_RS05235 or BGL34_RS05245

2. fumarate reductase (FRD2), EC 1.3.99.1
   Fumarate + Menaquinol 8 => Menaquinone 8 + Succinate  (cytoplasm)

3. fumarate reductase (FRD3), EC 1.3.99.1
   2-Demethylmenaquinol 8 + Fumarate => 2-Demethylmenaquinone 8 + Succinate  (cytoplasm)

4. fumarate reductase (FRD7), EC 1.3.99.1
   Fumarate + Ubiquinol-8 => Ubiquinone-8 + Succinate  (cytoplasm)

5. malic enzyme (NAD) (ME1), EC 1.1.1.38
   L-malate + NAD+ => CO2 + NADH + Pyruvate  (cytoplasm)
   Genes: BGL34_RS06620

Genes: BGL34_RS05240, BGL34_RS05235, BGL34_RS05245, BGL34_RS06620